One subsystem of Path2Models BMID000000142110, a genome-scale metabolic model of Aggregatibacter actinomycetemcomitans D7S-1: 1 reaction and 1 gene.
The model assigns no subsystems; reactions are grouped by the KEGG pathway of their KEGG reaction, so a group may be only a fragment of its pathway. Arrows are two-way because the pipeline did not curate directions.

- chorismate(2-) ⇌ isochorismate(2-) in the intracellular. chorismate hydroxymutase (EC 5.4.4.2, 5.4.99.6), encoded by D7S_01919. KEGG R01717.

Subsystem: Biosynthesis of siderophore group nonribosomal peptides